One subsystem of 419015.54 (emmamglass/ProbioticsAndWomensHealth), a genome-scale metabolic model of Alloscardovia omnicolens: 41 reactions.
The model file names no subsystems; reactions are grouped by the subsystem or pathway that their identifiers have in BiGG, VMH, KEGG or MetaCyc, so a group may be only a fragment of its pathway.

reaction | equation | compartment | EC | gene rule | PMID
Cotransport of L-methionine and H+ | 2 L-Methionine [extracellular] + 2 H+ [extracellular] <-> 2 L-Methionine [cytosol] + 2 H+ [cytosol] | several | - | - | -
Nonpolar-Amino-Acid-Transporting Atpase | H2O [extracellular] + L-Tryptophan [extracellular] + ATP [cytosol] -> ADP [cytosol] + Phosphate [cytosol] + L-Tryptophan [cytosol] + H+ [cytosol] | several | 3.6.3.22 | - | -
Nonpolar-Amino-Acid-Transporting Atpase | L-Valine [extracellular] + H2O [extracellular] + ATP [cytosol] -> ADP [cytosol] + Phosphate [cytosol] + H+ [cytosol] + L-Valine [cytosol] | several | 3.6.3.22 | - | -
sulfate transport via sodium symport | Sulfate [extracellular] + 2 Na+ [extracellular] <-> 2 Na+ [cytosol] + Sulfate [cytosol] | several | - | - | -
deoxycytidine transport via diffusion (extracellular to periplasm) | Deoxycytidine [extracellular] <-> Deoxycytidine [cytosol] | several | - | - | -
- | L-Glutamate [extracellular] + L-Proline [extracellular] <-> L-Glutamate [cytosol] + L-Proline [cytosol] | several | - | - | -
Light_rxn_1 | 2 NADPH [cytosol] + O2 [cytosol] + 14 H+ [cytosol] -> 2 H2O [extracellular] + 2 NADP [cytosol] + 12 H+ [extracellular] | several | - | - | -
Fructose-6-phosphate transport via phosphate antiport | D-fructose-6-phosphate [extracellular] + 2 Phosphate [extracellular] <-> 2 Phosphate [cytosol] + D-fructose-6-phosphate [cytosol] | several | - | - | -
D-Fructose 6-phosphate transport via proton symport | H+ [extracellular] + D-fructose-6-phosphate [extracellular] <-> H+ [cytosol] + D-fructose-6-phosphate [cytosol] | several | - | - | -
ATP phosphohydrolase (polar-amino-acid-importing) | L-Tyrosine [extracellular] + H2O [extracellular] + ATP [cytosol] -> ADP [cytosol] + Phosphate [cytosol] + H+ [cytosol] + L-Tyrosine [cytosol] | several | 3.6.3.21 | - | -
Cotransport of L-phenylalanine and H+ | 2 L-Phenylalanine [extracellular] + 2 H+ [extracellular] <-> 2 L-Phenylalanine [cytosol] + 2 H+ [cytosol] | several | - | - | -
calcium efflux  via ABC system | H2O [extracellular] + ATP [cytosol] + Ca2+ [extracellular] <-> Ca2+ [cytosol] + ADP [cytosol] + Phosphate [cytosol] + H+ [cytosol] | several | 3.6.3.-, 3.6.3.8, 7.2.2.h | - | -
Vitamin B6 Transport (Plasma Membrane) | Pyridoxol [extracellular] <-> Pyridoxol [cytosol] | several | - | - | -
Biotin ABC transporter | BIOT [extracellular] + H2O [extracellular] + ATP [cytosol] -> ADP [cytosol] + Phosphate [cytosol] + H+ [cytosol] + BIOT [cytosol] | several | - | - | -
Abc-Type Manganese Permease Complex | Mn2+ [extracellular] + H2O [extracellular] + ATP [cytosol] <-> Mn2+ [cytosol] + ADP [cytosol] + Phosphate [cytosol] + H+ [cytosol] | several | 3.6.3.35, 3.A.1.15.-, 7.2.2.c | - | -
sulfate transport exchange via proton symport | H+ [extracellular] + Sulfite [extracellular] <-> H+ [cytosol] + Sulfite [cytosol] | several | - | - | -
Light_rxn_2 | 3 ADP [cytosol] + 3 Phosphate [extracellular] + 14 H+ [extracellular] <-> 3 H2O [cytosol] + 3 ATP [cytosol] + 11 H+ [cytosol] | several | - | - | -
D-fructose transport via diffusion (extracellular to periplasm) | D-Fructose [extracellular] <-> D-Fructose [cytosol] | several | - | - | -
Cotransport of L-leucine and H+ | 2 L-Leucine [extracellular] + 2 H+ [extracellular] <-> 2 H+ [cytosol] + 2 L-Leucine [cytosol] | several | - | - | -
inosine transport via diffusion (extracellular to periplasm) | Inosine [extracellular] <-> Inosine [cytosol] | several | - | - | -
Rxnbwi-115367.Ce | Co2+ [extracellular] + H2O [extracellular] + ATP [cytosol] <-> ADP [cytosol] + Phosphate [cytosol] + H+ [cytosol] + Co2+ [cytosol] | several | - | - | -
Riboflavin permease | Riboflavin [extracellular] <-> Riboflavin [cytosol] | several | - | - | -
Nicotinamide Transport | Nicotinamide [extracellular] <-> Nicotinamide [cytosol] | several | - | - | -
Cotransport of L-cysteine and H+ | 2 L-Cysteine [extracellular] + 2 H+ [extracellular] <-> 2 H+ [cytosol] + 2 L-Cysteine [cytosol] | several | - | - | -
Chloride/Proton Antiport | 2 Cl- [extracellular] + H+ [extracellular] <-> H+ [cytosol] + 2 Cl- [cytosol] | several | - | - | -
Thiamine Transport Via Abc System | Thiamin [extracellular] + H2O [extracellular] + ATP [cytosol] -> ADP [cytosol] + Phosphate [cytosol] + H+ [cytosol] + Thiamin [cytosol] | several | 7.6.2.p | - | -
Cotransport of L-histidine and H+ | 2 L-Histidine [extracellular] + 2 H+ [extracellular] <-> 2 H+ [cytosol] + 2 L-Histidine [cytosol] | several | - | - | -
Folate Transport (Plasma Membrane) | Folate [extracellular] <-> Folate [cytosol] | several | - | - | -
Pantothenate transport via diffusion (extracellular to periplasm) | PAN [extracellular] <-> PAN [cytosol] | several | - | - | -
Mg2+-Importing Atpase | H2O [extracellular] + ATP [cytosol] + Mg [extracellular] -> ADP [cytosol] + Phosphate [cytosol] + H+ [cytosol] + Mg [cytosol] | several | 3.6.3.2, 7.2.2.m | - | -
Cotransport of L-alanine and H+ | 2 L-Alanine [extracellular] + 2 H+ [extracellular] <-> 2 L-Alanine [cytosol] + 2 H+ [cytosol] | several | - | - | -
D-Glucose-ABC transport | D-Glucose [extracellular] + H2O [extracellular] + ATP [cytosol] -> ADP [cytosol] + Phosphate [cytosol] + D-Glucose [cytosol] + H+ [cytosol] | several | 7.5.2.- | - | -
L-Isoleucine Transport In Via Sodium Symport | L-Isoleucine [extracellular] + Na+ [extracellular] <-> L-Isoleucine [cytosol] + Na+ [cytosol] | several | - | - | -
Dicarboxylate/tricarboxylate carrier (oaa:akg) | 2-Oxoglutarate [extracellular] + Oxaloacetate [extracellular] <-> 2-Oxoglutarate [cytosol] + Oxaloacetate [cytosol] | several | - | - | -
L-threonine  via sodium symport (periplasm) | L-Threonine [extracellular] + Na+ [extracellular] <-> L-Threonine [cytosol] + Na+ [cytosol] | several | - | - | -
Aspartate:Na+ symporter | L-Aspartate [extracellular] + Na+ [extracellular] <-> L-Aspartate [cytosol] + Na+ [cytosol] | several | - | - | -
sodium independent glutamine/arginine exchange | L-Arginine [extracellular] + L-Glutamine [extracellular] <-> L-Arginine [cytosol] + L-Glutamine [cytosol] | several | - | - | -
Cotransport of L-glycine and H+ | 2 Glycine [extracellular] + 2 H+ [extracellular] <-> 2 Glycine [cytosol] + 2 H+ [cytosol] | several | - | - | -
L-lysine transport via diffusion (extracellular to periplasm) | L-Lysine [extracellular] <-> L-Lysine [cytosol] | several | - | - | -
Asparagine/Na+ symporter | L-Asparagine [extracellular] + Na+ [extracellular] <-> L-Asparagine [cytosol] + Na+ [cytosol] | several | - | - | -
Cotransport of L-serine and H+ | 2 L-Serine [extracellular] + 2 H+ [extracellular] <-> 2 L-Serine [cytosol] + 2 H+ [cytosol] | several | - | - | -

Subsystem: Transport